Organism: Escherichia coli (strain UTI89 / UPEC)
Category: Metabolite Pathway / Metabolic
Propagated by homology from SMP0641397

## Description
Phospholipids are membrane components in E. coli. The major phospholipids of E. coli are phosphatidylethanolamine, phosphatidylglycerol, and cardiolipin. All phospholipids contain sn-glycerol-3-phosphate esterified with fatty acids at the sn-1 and sn-2 positions. The reaction starts from a glycerone phosphate (dihydroxyacetone phosphate) produced in glycolysis. The glycerone phosphate is transformed into an sn-glycerol 3-phosphate (glycerol 3 phosphate) by NADPH-driven glycerol-3-phosphate dehydrogenase. sn-Glycerol 3-phosphate is transformed to a 1-acyl-sn-glycerol 3-phosphate (lysophosphatidic acid). This can be achieved by an sn-glycerol-3-phosphate acyltransferase that interacts either with a long-chain acyl-CoA or with an acyl-[acp]. The 1-acyl-sn-glycerol 3-phosphate is transformed into a 1,2-diacyl-sn-glycerol 3-phosphate (phosphatidic acid) through a 1-acylglycerol-3-phosphate O-acyltransferase. This compound is then converted into a CPD-diacylglycerol through a CTP phosphatidate cytididyltransferase. CPD-diacylglycerol can be transformed either into an L-1-phosphatidylserine or an L-1-phosphatidylglycerol-phosphate through a phosphatidylserine synthase or a phosphatidylglycerophosphate synthase, respectively. The L-1-phosphatidylserine transforms into L-1-phosphatidylethanolamine through a phosphatidylserine decarboxylase. On the other hand, L-1-phosphatidylglycerol-phosphate gets transformed into an L-1-phosphatidyl-glycerol through a phosphatidylglycerophosphatase. These 2 products combine to produce a cardiolipin and an ethanolamine. The L-1 phosphatidyl-glycerol can also interact with cardiolipin synthase resulting in a glycerol and a cardiolipin.

## References
PMID 16585510

Pathway: Cardiolipin Biosynthesis CL(14:0(3-OH)/17:0cycw7/14:0(3-OH)/17:0cycw7) (SMP0670158)